A KEGG organism pathway
Organism: Acinetobacter sp. AS23 (Prokaryotes > Bacteria > other Gammaproteobacteria > Acinetobacter)
Projected from a reference pathway through KEGG orthologs, so not all of it need apply to this organism.
Only part of this genome's gene assignments is listed here.

## Reactions
  Nitrite => Ammonia. Ammonia + 3 NAD+ + 2 H2O <=> Nitrite + 3 NADH + 3 H+ (R00787, EC 1.7.1.4). Catalysed by nitrite reductase [NAD(P)H] large subunit: nirD (K6I41_07260).

This pathway is Nitrogen cycle - Acinetobacter sp. AS23.
KEGG pathway aasz01310
Class: Pathway map
